A KEGG organism pathway
Organism: Leptospira interrogans serovar Linhai (Prokaryotes > Bacteria > Spirochaetota > Leptospira)
Derived from the reference map by orthology, which does not show that the pathway is active here.

Reactions
- Palmitoyl-CoA => Hexadecanoic acid. Palmitoyl-CoA + H2O <=> CoA + Hexadecanoic acid (R01274, EC 3.1.2.2, 3.1.2.-). Catalysed by acyl-CoA thioesterase I: tesA (LIL_11536), LIL_10347; acyl-CoA thioesterase: LIL_11883.
- Stearoyl-CoA => Oleoyl-CoA. Stearoyl-CoA + 2 Ferrocytochrome b5 + Oxygen + 2 H+ <=> Oleoyl-CoA + 2 Ferricytochrome b5 + 2 H2O (R02222, EC 1.14.19.1). Catalysed by stearoyl-CoA desaturase (Delta-9 desaturase): ole1 (LIL_20060).
- Palmitoyl-CoA => Palmitoleoyl-CoA. Palmitoyl-CoA + 2 Ferrocytochrome b5 + Oxygen + 2 H+ <=> Palmitoleoyl-CoA + 2 Ferricytochrome b5 + 2 H2O (R12173, EC 1.14.19.1). Catalysed by stearoyl-CoA desaturase (Delta-9 desaturase): ole1.

The pathway described above: Biosynthesis of unsaturated fatty acids - Leptospira interrogans serovar Linhai
KEGG pathway lis01040
Class: Metabolism > Lipid metabolism
